AGORA 1.03 Collinsella stercoris DSM 13279: Glycolysis/gluconeogenesis
Organism: Collinsella stercoris DSM 13279
27 reactions and 35 genes.

1. 6-phospho-beta-glucosidase, EC 3.2.1.86
   H2O + Salicin 6-phosphate => 2-(Hydroxymethyl)phenol + D-Glucose 6-phosphate  (cytosol)
   Genes: 445975.6.peg.1303 or 445975.6.peg.1425 or 445975.6.peg.1509 or (445975.6.peg.496 and 445975.6.peg.497) or 445975.6.peg.528 or (445975.6.peg.713 and 445975.6.peg.714) or (445975.6.peg.718 and 445975.6.peg.721) or 445975.6.peg.860 or 445975.6.peg.96

2. alpha-D-Glucose 6-phosphate ketol-isomerase, EC 5.1.3.15, 5.3.1.9
   D-Glucose 6-phosphate <=> beta-D-glucose 6-phosphate  (cytosol)
   Genes: 445975.6.peg.552

3. beta-D-Glucose 6-phosphate ketol-isomerase, EC 5.3.1.9
   beta-D-glucose 6-phosphate <=> D-Fructose 6-phosphate  (cytosol)
   Genes: 445975.6.peg.552

4. Phosphofructokinase, EC 2.7.1.11
   ATP + D-Fructose 6-phosphate => ADP + D-Fructose 1,6-bisphosphate + H+  (cytosol)
   Genes: 445975.6.peg.577

5. Fructose-Bisphosphate Aldolase, EC 4.1.2.13
   D-Fructose 1,6-bisphosphate <=> Dihydroxyacetone phosphate + Glyceraldehyde 3-phosphate  (cytosol)
   Genes: 445975.6.peg.642 or 445975.6.peg.777 or 445975.6.peg.854

6. Triose-Phosphate Isomerase, EC 5.3.1.1
   Dihydroxyacetone phosphate <=> Glyceraldehyde 3-phosphate  (cytosol)
   Genes: 445975.6.peg.1681 or 445975.6.peg.644

7. Glyceraldehyde-3-Phosphate Dehydrogenase, EC 1.2.1.12, 1.2.1.59
   Glyceraldehyde 3-phosphate + NAD+ + phosphate <=> 3-Phospho-D-glyceroyl phosphate + H+ + NADH  (cytosol)
   Genes: 445975.6.peg.1683

8. Phosphoglycerate Kinase, EC 2.7.2.3
   3-Phospho-D-glycerate + ATP <=> 3-Phospho-D-glyceroyl phosphate + ADP  (cytosol)
   Genes: 445975.6.peg.1682

9. Fructose-Bisphosphatase, EC 3.1.3.11
   D-Fructose 1,6-bisphosphate + H2O => D-Fructose 6-phosphate + phosphate  (cytosol)
   Genes: 445975.6.peg.750

10. Pyrophosphate--fructose 6-phosphate 1-phosphotransferase, beta subunit (EC 2.7.1.90)
   D-Fructose 6-phosphate + Diphosphate => D-Fructose 1,6-bisphosphate + H+ + phosphate  (cytosol)
   Genes: 445975.6.peg.643

11. Glucose-6-Phosphate Isomerase, EC 5.3.1.9
   D-Glucose 6-phosphate <=> D-Fructose 6-phosphate  (cytosol)
   Genes: 445975.6.peg.552

12. Phosphoglucomutase, EC 5.4.2.2, 5.4.2.5, 5.4.2.8
   D-Glucose 1-phosphate <=> D-Glucose 6-phosphate  (cytosol)

13. Salicin 6 phosphate glucohydrolase
   H2O + Salicin 6-phosphate => 2-(Hydroxymethyl)phenol + beta-D-glucose 6-phosphate  (cytosol)
   Genes: 445975.6.peg.1303 or 445975.6.peg.1425 or 445975.6.peg.1509 or (445975.6.peg.496 and 445975.6.peg.497) or 445975.6.peg.528 or (445975.6.peg.713 and 445975.6.peg.714) or (445975.6.peg.718 and 445975.6.peg.721) or 445975.6.peg.860 or 445975.6.peg.96

14. Arbutin 6-phosphate glucohydrolase, EC 3.2.1.86
   Arbutin 6-phosphate + H2O => D-Glucose 6-phosphate + Hydroquinone  (cytosol)
   Genes: 445975.6.peg.1303 or 445975.6.peg.1425 or 445975.6.peg.1509 or (445975.6.peg.496 and 445975.6.peg.497) or 445975.6.peg.528 or (445975.6.peg.713 and 445975.6.peg.714) or (445975.6.peg.718 and 445975.6.peg.721) or 445975.6.peg.860 or 445975.6.peg.96

15. Arbutin 6-phosphate glucohydrolase
   Arbutin 6-phosphate + H2O => beta-D-glucose 6-phosphate + Hydroquinone  (cytosol)
   Genes: 445975.6.peg.1303 or 445975.6.peg.1425 or 445975.6.peg.1509 or (445975.6.peg.496 and 445975.6.peg.497) or 445975.6.peg.528 or (445975.6.peg.713 and 445975.6.peg.714) or (445975.6.peg.718 and 445975.6.peg.721) or 445975.6.peg.860 or 445975.6.peg.96

16. alcohol dehydrogenase (ethanol), EC 1.1.1.1, 1.1.1.71
   ethanol + NAD+ <=> acetaldehyde + H+ + NADH  (cytosol)
   Genes: 445975.6.peg.1100 or 445975.6.peg.772

17. 6-phospho-beta-glucosidase
   6-Phospho-beta-D-glucosyl-(1,4)-D-glucose + H2O => D-Glucose 6-phosphate + D-glucose  (cytosol)
   Genes: 445975.6.peg.1303 or 445975.6.peg.1425 or 445975.6.peg.1509 or (445975.6.peg.496 and 445975.6.peg.497) or 445975.6.peg.528 or (445975.6.peg.713 and 445975.6.peg.714) or (445975.6.peg.718 and 445975.6.peg.721) or 445975.6.peg.860 or 445975.6.peg.96

18. aldose 1-epimerase (glucose), reversible
   beta D-glucose <=> D-glucose  (cytosol)
   Genes: 445975.6.peg.138 or 445975.6.peg.829

19. Hexokinase (D-Glucose:ATP), EC 2.7.1.1, 2.7.1.2
   ATP + D-glucose => ADP + D-Glucose 6-phosphate + H+  (cytosol)
   Genes: 445975.6.peg.2

20. Enolase, EC 4.2.1.11
   D-Glycerate 2-phosphate <=> H2O + Phosphoenolpyruvate  (cytosol)

21. Pyruvate Kinase, EC 2.7.1.40
   ADP + H+ + Phosphoenolpyruvate => ATP + pyruvate  (cytosol)
   Genes: 445975.6.peg.375

22. L-Lactate Dehydrogenase, EC 1.1.1.27
   (S)-lactate + NAD+ <=> H+ + NADH + pyruvate  (cytosol)
   Genes: 445975.6.peg.1406 or 445975.6.peg.1463

23. fructose-1-phosphate kinase, EC 2.7.1.56
   ATP + D-Fructose 1-phosphate => ADP + D-Fructose 1,6-bisphosphate + H+  (cytosol)
   Genes: 445975.6.peg.159

24. glucose-1-phosphate adenylyltransferase, EC 2.7.7.27
   ATP + D-Glucose 1-phosphate + H+ => ADP alpha-D-glucoside(2-) + Diphosphate  (cytosol)
   Genes: 445975.6.peg.1105 and 445975.6.peg.1106

25. ATPD-glucose 6-phosphotransferase
   ATP + beta D-glucose => ADP + beta-D-glucose 6-phosphate + H+  (cytosol)
   Genes: 445975.6.peg.2

26. Phosphofructokinase, EC 2.7.1.11, 2.7.1.144, 2.7.1.56
   ATP + D-Tagatose 6-phosphate => ADP + H+ + D-Tagatose 1,6-biphosphate  (cytosol)
   Genes: 445975.6.peg.159 or 445975.6.peg.577 or 445975.6.peg.643

27. Phosphoglycerate Mutase, EC 5.4.2.1, 5.4.2.11, 5.4.2.12
   D-Glycerate 2-phosphate <=> 3-Phospho-D-glycerate  (cytosol)
   Genes: 445975.6.peg.1680